Fatty acid activation in an organism or community that the file does not name
Subsystem of 1252_or_mb1_mdr_rdr_dp_mb2_lib_bz_fix (JorgeAEP/JorgeEspejel_MasterThesis), a genome-scale metabolic model of an organism or community that the file does not name. It holds 5 reactions and 2 genes.
The model file names no subsystems; reactions are grouped by the subsystem or pathway that their identifiers have in BiGG, VMH, KEGG or MetaCyc, so a group may be only a fragment of its pathway.

- ATP + Coenzyme A + Hexadecanoate (n-C16:0) → AMP + Palmitoyl-CoA (n-C16:0CoA) + Diphosphate in the cytosol. Fatty acid  CoA ligase  hexadecanoate (EC 6.2.1.3), encoded by JKJOLH_00567 or JKJOLH_03345.
- ATP + Coenzyme A + Hexadecenoate (n-C16:1) → AMP + Hexadecenoyl-CoA (n-C16:1CoA) + Diphosphate in the cytosol. Fatty acid  CoA ligase  hexadecenoate, encoded by JKJOLH_00567 or JKJOLH_03345.
- ATP + Coenzyme A + Octadecenoate (n-C18:1) → AMP + Octadecenoyl-CoA (n-C18:1CoA) + Diphosphate in the cytosol. Fatty acid  CoA ligase  octadecenoate, encoded by JKJOLH_00567 or JKJOLH_03345.
- ATP + Coenzyme A + Vaccenic acid → AMP + Diphosphate + Vaccenyl coenzyme A in the cytosol. Fatty-acid--CoA ligase, no gene assigned.
- ATP + Coenzyme A + Linoleic acid (all cis C18:2) n-6 → AMP + Linoleic coenzyme A + Diphosphate in the cytosol. Linoleic acid:CoA ligase (AMP-forming) (EC 6.2.1.3), no gene assigned.

Genes: JKJOLH_00567, JKJOLH_03345